lane121s003960_shovill (franciscozorrilla/soil_auxo): Glyoxylate Metabolism
Organism: an organism or community that the file does not name
3 reactions and 2 genes.
The model file names no subsystems; reactions are grouped by the subsystem or pathway that their identifiers have in BiGG, VMH, KEGG or MetaCyc, so a group may be only a fragment of its pathway.

reaction | equation | compartment | EC | gene rule | PMID
GLYCK: Glycerate kinase | ATP + (R)-Glycerate → 3-Phospho-D-glycerate + ADP + H+ | cytosol | 2.7.1.31 | contig00008_6 | -
GLYCLTDx: Glycolate dehydrogenase (NAD) | Glyoxylate + H+ + NADH → Glycolate + NAD+ | cytosol | 1.1.1.26, 1.1.1.29, 1.1.1.79 | contig00037_20 | -
GLYCLTDy: Glycolate dehydrogenase (NADP) | Glyoxylate + H+ + NADPH → Glycolate + NADP+ | cytosol | 1.1.1.79 | contig00037_20 | -

Genes: contig00008_6, contig00037_20